A KEGG organism pathway
Organism: Tunturiibacter psychrotolerans (Prokaryotes > Bacteria > Acidobacteriota > Tunturiibacter)
The steps and any description are KEGG's general ones. This genome's genes are matched to them by orthology.
Only part of this genome's gene assignments is listed here.

[Reaction sequence 1 (genes listed for only part of it)]
1) Pyruvate => (S)-2-Acetolactate. (S)-2-Acetolactate + CO2 <=> 2 Pyruvate (R00226, EC 2.2.1.6). Catalysed by acetolactate synthase I/II/III large subunit: ilvB (RBB77_17425); acetolactate synthase I/III small subunit: ilvN (RBB77_17435).
2) (S)-2-Acetolactate <=> 3-Hydroxy-3-methyl-2-oxobutanoic acid (R05071, EC 1.1.1.86). Catalysed by ketol-acid reductoisomerase: ilvC (RBB77_17445).
3) 3-Hydroxy-3-methyl-2-oxobutanoic acid => (R)-2,3-Dihydroxy-3-methylbutanoate. (R)-2,3-Dihydroxy-3-methylbutanoate + NADP+ <=> 3-Hydroxy-3-methyl-2-oxobutanoic acid + NADPH + H+ (R04440, EC 1.1.1.86). Catalysed by ketol-acid reductoisomerase: ilvC.
Alternative to steps 2-3: (S)-2-Acetolactate => (R)-2,3-Dihydroxy-3-methylbutanoate. (R)-2,3-Dihydroxy-3-methylbutanoate + NADP+ <=> (S)-2-Acetolactate + NADPH + H+ (R04439, EC 1.1.1.86). Catalysed by ketol-acid reductoisomerase: ilvC.
4) (R)-2,3-Dihydroxy-3-methylbutanoate => 3-Methyl-2-oxobutanoic acid. (R)-2,3-Dihydroxy-3-methylbutanoate <=> 3-Methyl-2-oxobutanoic acid + H2O (R04441, EC 4.2.1.9). Catalysed by dihydroxy-acid dehydratase: ilvD (RBB77_17420).
5) 3-Methyl-2-oxobutanoic acid <=> L-Valine. Reaction R01214.
6) New starting compound: 2-Oxobutanoate => (S)-2-Aceto-2-hydroxybutanoate. Pyruvate + 2-Oxobutanoate <=> (S)-2-Aceto-2-hydroxybutanoate + CO2 (R08648, EC 2.2.1.6). Catalysed by acetolactate synthase I/II/III large subunit: ilvB; acetolactate synthase I/III small subunit: ilvN.
7) (S)-2-Aceto-2-hydroxybutanoate <=> (R)-3-Hydroxy-3-methyl-2-oxopentanoate (R05069, EC 1.1.1.86). Catalysed by ketol-acid reductoisomerase: ilvC.
8) (R)-3-Hydroxy-3-methyl-2-oxopentanoate => (R)-2,3-Dihydroxy-3-methylpentanoate. (R)-2,3-Dihydroxy-3-methylpentanoate + NADP+ <=> (R)-3-Hydroxy-3-methyl-2-oxopentanoate + NADPH + H+ (R05068, EC 1.1.1.86). Catalysed by ketol-acid reductoisomerase: ilvC.
9) (R)-2,3-Dihydroxy-3-methylpentanoate => (S)-3-Methyl-2-oxopentanoic acid. (R)-2,3-Dihydroxy-3-methylpentanoate <=> (S)-3-Methyl-2-oxopentanoic acid + H2O (R05070, EC 4.2.1.9). Catalysed by dihydroxy-acid dehydratase: ilvD.
10) (S)-3-Methyl-2-oxopentanoic acid <=> L-Isoleucine. Reaction R02199.

[Reaction sequence 2 (genes listed for only part of it)]
1) L-Glutamate => N-Acetyl-L-glutamate. Acetyl-CoA + L-Glutamate <=> CoA + N-Acetyl-L-glutamate (R00259, EC 2.3.1.1). Catalysed by glutamate N-acetyltransferase / amino-acid N-acetyltransferase: argJ (RBB77_11305).
2) N-Acetyl-L-glutamate => N-Acetyl-L-glutamate 5-phosphate. ATP + N-Acetyl-L-glutamate <=> ADP + N-Acetyl-L-glutamate 5-phosphate (R02649, EC 2.7.2.8). Catalysed by acetylglutamate kinase: argB (RBB77_12365).
3) N-Acetyl-L-glutamate 5-phosphate => N-Acetyl-L-glutamate 5-semialdehyde. N-Acetyl-L-glutamate 5-semialdehyde + Orthophosphate + NADP+ <=> N-Acetyl-L-glutamate 5-phosphate + NADPH + H+ (R03443, EC 1.2.1.38). Catalysed by N-acetyl-gamma-glutamyl-phosphate reductase: argC (RBB77_12370).
4) N-Acetyl-L-glutamate 5-semialdehyde => N-Acetylornithine. Reaction R02283.
5) N-Acetylornithine => L-Ornithine. N-Acetylornithine + H2O <=> Acetate + L-Ornithine (R00669, EC 3.5.1.16). Catalysed by acetylornithine deacetylase: argE (RBB77_06875). Alternatively: N-Acetylornithine + L-Glutamate <=> L-Ornithine + N-Acetyl-L-glutamate (R02282, EC 2.3.1.35). Catalysed by glutamate N-acetyltransferase / amino-acid N-acetyltransferase: argJ.

[Reaction sequence 3 (genes listed for only part of it)]
1) Oxaloacetate + Acetyl-CoA => Citrate. Reaction R00351.
2) Citrate => Isocitrate. Reaction R01325 then R01900 or R01324.
3) Isocitrate => 2-Oxoglutarate. Isocitrate + NADP+ <=> Oxalosuccinate + NADPH + H+ (R01899, EC 1.1.1.42). Catalysed by isocitrate dehydrogenase: RBB77_16785. Then: Oxalosuccinate <=> 2-Oxoglutarate + CO2 (R00268, EC 1.1.1.42). Catalysed by isocitrate dehydrogenase: RBB77_16785. Alternatively: Isocitrate + NADP+ <=> 2-Oxoglutarate + CO2 + NADPH + H+ (R00267, EC 1.1.1.42). Catalysed by isocitrate dehydrogenase: RBB77_16785. Alternatively: Isocitrate + NAD+ <=> 2-Oxoglutarate + CO2 + NADH + H+ (R00709, EC 1.1.1.41). Catalysed by isocitrate dehydrogenase (NAD+): RBB77_07595.

[Reaction sequence 4 (genes listed for only part of it)]
1) 3-Methyl-2-oxobutanoic acid + Acetyl-CoA => alpha-Isopropylmalate. Reaction R01213.
2) alpha-Isopropylmalate => (2R,3S)-3-Isopropylmalate. alpha-Isopropylmalate <=> 2-Isopropylmaleate + H2O (R03968, EC 4.2.1.33). Catalysed by 3-isopropylmalate/(R)-2-methylmalate dehydratase large subunit: leuC (RBB77_17410); 3-isopropylmalate/(R)-2-methylmalate dehydratase small subunit: leuD (RBB77_17415). Then: (2R,3S)-3-Isopropylmalate <=> 2-Isopropylmaleate + H2O (R04001, EC 4.2.1.33). Catalysed by 3-isopropylmalate/(R)-2-methylmalate dehydratase large subunit: leuC; 3-isopropylmalate/(R)-2-methylmalate dehydratase small subunit: leuD.
3) (2R,3S)-3-Isopropylmalate => 4-Methyl-2-oxopentanoate. (2R,3S)-3-Isopropylmalate + NAD+ <=> (2S)-2-Isopropyl-3-oxosuccinate + NADH + H+ (R04426, EC 1.1.1.85). Catalysed by 3-isopropylmalate dehydrogenase: leuB (RBB77_17395). Then: 4-Methyl-2-oxopentanoate + CO2 <=> (2S)-2-Isopropyl-3-oxosuccinate (R01652). Non-enzymatic.

[Reaction sequence 5 (genes listed for only part of it)]
1) Pyruvate => (R)-2-Methylmalate. Reaction R07399.
2) (R)-2-Methylmalate => 2-Methylmaleate. (R)-2-Methylmalate <=> 2-Methylmaleate + H2O (R03896, EC 4.2.1.35). Catalysed by 3-isopropylmalate/(R)-2-methylmalate dehydratase large subunit: leuC; 3-isopropylmalate/(R)-2-methylmalate dehydratase small subunit: leuD.
3) 2-Methylmaleate => D-erythro-3-Methylmalate. 2-Methylmaleate + H2O <=> D-erythro-3-Methylmalate (R03898, EC 4.2.1.35). Catalysed by 3-isopropylmalate/(R)-2-methylmalate dehydratase large subunit: leuC; 3-isopropylmalate/(R)-2-methylmalate dehydratase small subunit: leuD.
4) D-erythro-3-Methylmalate => 2-Oxobutanoate. 2-Oxobutanoate + CO2 + NADH + H+ <=> D-erythro-3-Methylmalate + NAD+ (R00994, EC 1.1.1.85). Catalysed by 3-isopropylmalate dehydrogenase: leuB.

[Further reactions]
L-Aspartate => 4-Phospho-L-aspartate. ATP + L-Aspartate <=> ADP + 4-Phospho-L-aspartate (R00480, EC 2.7.2.4). Catalysed by aspartate kinase: lysC (RBB77_07575).
2-Oxoglutarate => Succinyl-CoA. 2-Oxoglutarate + CoA + NAD+ <=> Succinyl-CoA + CO2 + NADH + H+ (R08549, EC 1.2.1.105). Catalysed by dihydrolipoyl dehydrogenase: lpdA (RBB77_02640).
2-Oxoadipate => Glutaryl-CoA. 2-Oxoadipate + CoA + NAD+ <=> Glutaryl-CoA + CO2 + NADH + H+ (R01933, EC 1.2.1.-). Catalysed by dihydrolipoyl dehydrogenase: lpdA.
Pyruvate => Acetyl-CoA. Pyruvate + CoA + NAD+ <=> Acetyl-CoA + CO2 + NADH + H+ (R00209, EC 1.2.1.104). Catalysed by pyruvate dehydrogenase E1 component subunit alpha: RBB77_11295; pyruvate dehydrogenase E1 component: aceE (RBB77_11300); dihydrolipoyl dehydrogenase: lpdA.
3-Methyl-2-oxobutanoic acid => 2-Methylpropanoyl-CoA. 3-Methyl-2-oxobutanoic acid + CoA + NAD+ <=> 2-Methylpropanoyl-CoA + CO2 + NADH + H+ (R01210, EC 1.2.1.25). Catalysed by dihydrolipoyl dehydrogenase: lpdA; 2-oxoisovalerate dehydrogenase E1 component: RBB77_13570.
(S)-3-Methyl-2-oxopentanoic acid => (S)-2-Methylbutanoyl-CoA. (S)-3-Methyl-2-oxopentanoic acid + CoA + NAD+ <=> (S)-2-Methylbutanoyl-CoA + CO2 + NADH + H+ (R03171, EC 1.2.1.25). Catalysed by dihydrolipoyl dehydrogenase: lpdA; 2-oxoisovalerate dehydrogenase E1 component: RBB77_13570.
alpha-Isopropylmalate => (2R,3S)-3-Isopropylmalate. (2R,3S)-3-Isopropylmalate <=> alpha-Isopropylmalate (R10170, EC 4.2.1.33). Catalysed by 3-isopropylmalate/(R)-2-methylmalate dehydratase large subunit: leuC; 3-isopropylmalate/(R)-2-methylmalate dehydratase small subunit: leuD.
(2R,3S)-3-Isopropylmalate => 4-Methyl-2-oxopentanoate. (2R,3S)-3-Isopropylmalate + NAD+ <=> 4-Methyl-2-oxopentanoate + CO2 + NADH + H+ (R10052, EC 1.1.1.85). Catalysed by 3-isopropylmalate dehydrogenase: leuB.
4-Methyl-2-oxopentanoate => 3-Methylbutanoyl-CoA. 4-Methyl-2-oxopentanoate + CoA + NAD+ <=> 3-Methylbutanoyl-CoA + CO2 + NADH + H+ (R01651, EC 1.2.1.25). Catalysed by dihydrolipoyl dehydrogenase: lpdA; 2-oxoisovalerate dehydrogenase E1 component: RBB77_13570.
2-(2'-Methylthio)ethylmalic acid <=> 3-(2'-Methylthio)ethylmalic acid (R08620, EC 4.2.1.170). Catalysed by 3-isopropylmalate/(R)-2-methylmalate dehydratase large subunit: leuC.
2-(3'-Methylthio)propylmalic acid <=> 3-(3'-Methylthio)propylmalic acid (R08624, EC 4.2.1.170). Catalysed by 3-isopropylmalate/(R)-2-methylmalate dehydratase large subunit: leuC.
2-(4'-Methylthio)butylmalic acid <=> 3-(4'-Methylthio)butylmalic acid (R08628, EC 4.2.1.170). Catalysed by 3-isopropylmalate/(R)-2-methylmalate dehydratase large subunit: leuC.
2-(5'-Methylthio)pentylmalic acid <=> 3-(5'-Methylthio)pentylmalic acid (R08634, EC 4.2.1.170). Catalysed by 3-isopropylmalate/(R)-2-methylmalate dehydratase large subunit: leuC.
2-(6'-Methylthio)hexylmalic acid <=> 3-(6'-Methylthio)hexylmalic acid (R08641, EC 4.2.1.170). Catalysed by 3-isopropylmalate/(R)-2-methylmalate dehydratase large subunit: leuC.
2-(7'-Methylthio)heptylmalic acid <=> 3-(7'-Methylthio)heptylmalic acid (R08645, EC 4.2.1.170). Catalysed by 3-isopropylmalate/(R)-2-methylmalate dehydratase large subunit: leuC.

This pathway is 2-Oxocarboxylic acid metabolism - Tunturiibacter psychrotolerans.
KEGG pathway tpsc01210
Class: Pathway map

[Modules complete in this genome]
Valine/isoleucine biosynthesis, pyruvate => valine / 2-oxobutanoate => isoleucine (M00019)
Ornithine biosynthesis, glutamate => ornithine (M00028)
Citrate cycle, first carbon oxidation, oxaloacetate => 2-oxoglutarate (M00010)
Leucine biosynthesis, 2-oxoisovalerate => 2-oxoisocaproate (M00432)
